Alanine, aspartate and glutamate metabolism in an organism or community that the file does not name
Subsystem of target_model_Cluster23_nrps_ladderane (kaist-sbml/gem), a genome-scale metabolic model of an organism or community that the file does not name. It holds 3 reactions and 3 genes.

reaction | equation | compartment | EC | gene rule | PMID
L-glutamate:NAD+ oxidoreductase (deaminating) | L-Glutamate + NAD+ + H2O <=> H+ + 2-Oxoglutarate + NADH + Ammonium | cytoplasm | - | SVEN_RS32010 | -
L-Asparagine amidohydrolase | L-Aspartate + Ammonium <=> L-Asparagine + H2O | cytoplasm | - | SVEN_RS08095 | -
L-aspartate:ammonia ligase (AMP-forming) | H+ + Diphosphate + L-Asparagine + AMP <=> L-Aspartate + ATP + Ammonium | cytoplasm | - | SVEN_RS00935 | -

Genes: SVEN_RS08095, SVEN_RS00935, SVEN_RS32010